One subsystem of GCA_010669225.1 (dienerlab/2026_strain_course), a genome-scale metabolic model of an organism or community that the file does not name: 5 reactions and 5 genes.

reaction | equation | compartment | EC | gene rule | PMID
hydrogen-carbonate:L-glutamine amido-ligase (ADP-forming, carbamate-phosphorylating) | H2O + 2 ATP + L-Glutamine + H2CO3 => Phosphate + 2 H+ + 2 ADP + Carbamoylphosphate + L-Glutamate | cytosol | 6.3.5.5 | CP048627_1_1913 and CP048627_1_1914 | -
N2-succinyl-L-ornithine:2-oxoglutarate 5-aminotransferase | 2-Oxoglutarate + N2-Succinyl-L-ornithine <=> L-Glutamate + N-Succinyl-L-glutamate 5-semialdehyde | cytosol | 2.6.1.81 | CP048627_1_343 | -
L-Citrulline:L-aspartate ligase (AMP-forming) | ATP + L-Aspartate + Citrulline => PPi + 2 H+ + AMP + L-Argininosuccinate | cytosol | 6.3.4.5 | CP048627_1_341 | -
2-(Nomega-L-arginino)succinate arginine-lyase (fumarate-forming) | L-Argininosuccinate <=> Fumarate + L-Arginine | cytosol | 4.3.2.1 | CP048627_1_340 | -
rxn07456 | NH3 + 2 ATP + H2CO3 => Phosphate + 2 H+ + 2 ADP + Carbamoylphosphate | cytosol | 6.3.5.5 | CP048627_1_1913 and CP048627_1_1914 | -

Genes: CP048627_1_1913, CP048627_1_1914, CP048627_1_340, CP048627_1_341, CP048627_1_343

Subsystem: ARGSYN-SUCC-PWY